A KEGG organism pathway
Organism: Arthrobacter sp. OVS8 (Prokaryotes > Bacteria > Bacillati > Actinomycetota)
Derived from the reference map by orthology, which does not show that the pathway is active here.
Only part of this genome's gene assignments is listed here.

Reactions
  D-Fructose 1,6-bisphosphate <=> Glycerone phosphate + D-Glyceraldehyde 3-phosphate (R01068, EC 4.1.2.13). Catalysed by fructose-bisphosphate aldolase, class II: fbaA (PJ267_11765).
  2-Phospho-D-glycerate <=> Phosphoenolpyruvate. 2-Phospho-D-glycerate <=> Phosphoenolpyruvate + H2O (R00658, EC 4.2.1.11). Catalysed by enolase 1/2/3: eno (PJ267_08360).
  Pyruvate + Thiamin diphosphate => 2-(alpha-Hydroxyethyl)thiamine diphosphate. Pyruvate + Thiamin diphosphate <=> 2-(alpha-Hydroxyethyl)thiamine diphosphate + CO2 (R00014, EC 1.2.4.1). Catalysed by pyruvate dehydrogenase E1 component subunit alpha: pdhA (PJ267_11805).
  2-(alpha-Hydroxyethyl)thiamine diphosphate + Enzyme N6-(lipoyl)lysine <=> [Dihydrolipoyllysine-residue acetyltransferase] S-acetyldihydrolipoyllysine + Thiamin diphosphate (R03270, EC 1.2.4.1). Catalysed by pyruvate dehydrogenase E1 component subunit alpha: pdhA.
  Ethanol <=> Acetaldehyde. Ethanol + NAD+ <=> Acetaldehyde + NADH + H+ (R00754, EC 1.1.1.1). Catalysed by alcohol dehydrogenase, propanol-preferring: adhP (PJ267_18890).

Name of this pathway: Glycolysis / Gluconeogenesis - Arthrobacter sp. OVS8
KEGG pathway arto00010
Class: Metabolism > Carbohydrate metabolism
